# Caprolactam degradation - Brucella abortus NCTC 10505
KEGG pathway babc00930
Organism: Brucella abortus NCTC 10505 (Prokaryotes > Bacteria > Alphaproteobacteria > Brucella)
Genes are placed on KEGG's reference pathway by orthology. The organism may not use every step.
Class: Metabolism > Xenobiotics biodegradation and metabolism

## Reactions
  Adipyl-CoA => 5-Carboxy-2-pentenoyl-CoA. Adipyl-CoA + FAD <=> 5-Carboxy-2-pentenoyl-CoA + FADH2 (R06943, EC 1.3.99.-). Catalysed by acyl-CoA dehydrogenase: DO78_2906, DO78_2133.
  5-Carboxy-2-pentenoyl-CoA => (3S)-3-Hydroxyadipyl-CoA. 5-Carboxy-2-pentenoyl-CoA + H2O <=> (3S)-3-Hydroxyadipyl-CoA (R06942, EC 4.2.1.17). Catalysed by enoyl-CoA hydratase: DO78_2018, DO78_2905; 3-hydroxyacyl-CoA dehydrogenase / enoyl-CoA hydratase / 3-hydroxybutyryl-CoA epimerase: DO78_2624.
  (3S)-3-Hydroxyadipyl-CoA => 3-Oxoadipyl-CoA. (3S)-3-Hydroxyadipyl-CoA + NAD+ <=> 3-Oxoadipyl-CoA + NADH + H+ (R06941, EC 1.1.1.35). Catalysed by 3-hydroxyacyl-CoA dehydrogenase / enoyl-CoA hydratase / 3-hydroxybutyryl-CoA epimerase: DO78_2624.
